AGORA2 Helicobacter pylori R056a, a genome-scale metabolic model of Helicobacter pylori R056a: subsystems with one or two reactions
Reactions are grouped by the subsystem they have in other AGORA2 strains.

- 2-Dehydro-3-deoxy-L-pentonate → 2,5-Dioxopentanoate + H2O in the cytoplasm. 2-Dehydro-3-deoxy-L-arabinonate hydro-lyase (EC 4.2.1.43), encoded by OUS_RS03960 or WP_000659811.1.
- L-gulono-1,4-lactone + H2O ⇌ L-gulonate + H+ in the cytoplasm. L-Gulono-1,4-lactone lactonohydrolase, encoded by WP_000173983.1.
Subsystem: Ascorbate and aldarate metabolism

- 2-Hydroxymuconate ⇌ 4-Oxalocrotonate in the cytoplasm. 4-oxalocrotonate tautomerase (EC 5.3.2.6), encoded by OUS_RS08775.
Subsystem: Benzoate degradation

- 2-Oxoglutarate + H+ + NADH ⇌ 2-hydroxyglutarate + NAD+ in the cytoplasm. 2-hydroxyglutarate dehydrogenase (EC 1.1.99.2), encoded by WP_000285093.1 or OUS_RS04190.
Subsystem: Butanoate metabolism

- ATP + Dimethylallyl diphosphate + H+ ⇌ Isopentenyladenosine-5-triphosphate + Diphosphate in the cytoplasm. 2-Isopentenyl-diphosphate:ATP delta2-isopentenyltransferase, encoded by OUS_RS09730 or WP_000636045.1.
- ADP + Dimethylallyl diphosphate + H+ ⇌ Isopnetenyladenosine-5-diphosphate + Diphosphate in the cytoplasm. 2-Isopentenyl-diphosphate:ADP delta2-isopentenyltransferase, encoded by OUS_RS09730 or WP_000636045.1.
Subsystem: Zeatin biosynthesis

- 3-hydroxypropanoyl-CoA(4-) ⇌ H2O + acryloyl-CoA(4-) in the cytoplasm. 3-Hydroxypropionyl-CoA hydro-lyase, encoded by OUS_RS06335 or WP_001124092.1.
Subsystem: Carbon fixation pathways in prokaryotes

- 4-hydroxybenzoate + H+ ⇌ CO2 + Phenol in the cytoplasm. 4 hydroxybenzoate carboxy lyase phenol forming, encoded by WP_000226196.1.
- Benzamide + H2O → benzoate + Ammonium in the cytoplasm. Acylamide aminohydrolase (EC 3.5.1.4), encoded by OUS_RS05150.
Subsystem: Aminobenzoate degradation

- Apigenin 7-O-beta-D-glucoside + UDP-apiose ⇌ Apigenin 7-O-[beta-D-apiosyl-(1->2)-beta-D-glucoside] + H+ + UDP in the cytoplasm. UDP-apiose:apigenin 7-O-beta-D-glucoside 2-O-beta-D-apiofuranosyltransferase, encoded by OUS_RS05085.
Subsystem: Plant polysaccharide degradation

- Adenine + 5-Phospho-alpha-D-ribose 1-diphosphate → AMP + Diphosphate in the cytoplasm. Adenine Phosphoribosyltransferase (EC 2.4.2.7, 2.4.2.8), encoded by WP_001006106.1 or OUS_RS07040.
- Guanine + 5-Phospho-alpha-D-ribose 1-diphosphate → GMP + Diphosphate in the cytoplasm. Guanine Phosphoribosyltransferase (EC 2.4.2.22, 2.4.2.7, 2.4.2.8), encoded by OUS_RS07800.
Subsystem: Nucleotide salvage pathway

- Biuret + H2O ⇌ Allophanate + Ammonium in the cytoplasm. biuret amidohydrolase, encoded by OUS_RS08100 or WP_001185874.1.
- Biuret + H2O + H+ ⇌ CO2 + Ammonium + Urea in the cytoplasm. Biuret amidohydrolase, encoded by WP_001185874.1 or OUS_RS08100.
Subsystem: Atrazine degradation

- Benzamide [extracellular] ⇌ Benzamide [periplasm]. Benzamide diffusion extracellular to periplasm, no gene assigned.
Subsystem: Transport, extracellular

- (3S)-Citryl-CoA ⇌ Acetyl-CoA + H+ + Oxaloacetate in the cytoplasm. (3S)-citryl-CoA oxaloacetate-lyase (acetyl-CoA-forming), encoded by OUS_RS05145 or WP_000208801.1.
Subsystem: C5-branched dibasic acid metabolism

- 4 H+ [cytoplasm] + 0.5 O2 [cytoplasm] + Ubiquinol-8 [cytoplasm] → H2O [cytoplasm] + 4 H+ [periplasm] + Ubiquinone-8 [cytoplasm]. Cytochrome Cbb3 oxidase (Ubiquinol), periplasmatic, no gene assigned.
Subsystem: Drug metabolism

- 2 Ferrocytochrome C + Hydrogen peroxide + 2 H+ → 2 Ferricytochrome c + 2 H2O in the cytoplasm. Cytochrome c peroxidase (EC 1.11.1.5), encoded by WP_000881235.1.
- H2O + Diphosphate → H+ + 2 phosphate in the cytoplasm. Inorganic Diphosphatase (EC 3.6.1.1), encoded by WP_001047002.1 or OUS_RS07270.
Subsystem: Oxidative phosphorylation

- (R)-5-Diphosphomevalonate + ATP → ADP + CO2 + Isopentenyl diphosphate + phosphate in the cytoplasm. Diphosphomevalonate Decarboxylase, Cytosol, encoded by WP_001911565.1.
- Farnesyl diphosphate ⇌ alpha-Farnesene + Diphosphate in the cytoplasm. (2E,6E)-farnesyl-diphosphate diphosphate-lyase(alpha-farnesene-forming), encoded by OUS_RS07480 or WP_001093967.1.
Subsystem: Squalene and cholesterol synthesis

- L-Glutamyl-tRNA(Glu) + H+ + NADPH → L-Glutamate 1-semialdehyde + NADP+ + tRNA (Glu) in the cytoplasm. glutamyl-tRNA reductase (EC 1.2.1.70), encoded by WP_000418345.1 or OUS_RS04875.
- ATP + L-glutamate + tRNA (Glu) → AMP + L-Glutamyl-tRNA(Glu) + Diphosphate in the cytoplasm. Glutamyl-tRNA synthetase (EC 6.1.1.17), encoded by OUS_RS05910.
Subsystem: tRNA Charging

- glycolate + O2 → glyoxylate + Hydrogen peroxide in the cytoplasm. Glycolate oxidase (EC 1.1.3.15), encoded by OUS_RS06050.
- O2 + (S)-2-Hydroxy acid ⇌ 2-Oxocarboxylate + Hydrogen peroxide in the cytoplasm. (S)-2-Hydroxy-acid:oxygen 2-oxidoreductase, encoded by OUS_RS06050.
Subsystem: Glyoxylate and dicarboxylate metabolism

- H2O + NAD+ + trans-Citral ⇌ Geranic acid + 2 H+ + NADH in the cytoplasm. geranial:NAD+ oxidoreductase, encoded by OUS_RS09495 or WP_000860944.1.
Subsystem: Geraniol degradation

- H2O + sphingomyelin betaine → choline phosphate(1-) + N-acylsphingosine + H+ in the cytoplasm. Sphingomyelin Phosphodiesterase (EC 3.1.4.12), encoded by OUS_RS04230 or WP_000733648.1.
Subsystem: Sphingolipid metabolism

- H2O + selenomethionine ⇌ 2-Oxobutanoate + Methaneselenol + Ammonium in the cytoplasm. Cystathionine Gamma-Lyase (EC 4.4.1.1), encoded by 1145118.3.374.peg.
- Selenohomocysteine + L-serine → H2O + Selenocystathionine in the cytoplasm. Selanocystathionine Beta-Synthase (EC 4.2.1.22), encoded by OUS_RS04245.
Subsystem: Selenoamino acid metabolism

- H2O + Indole-3-acetamide → indole-3-acetate + Ammonium in the cytoplasm. iad[c] amidohydrolase (EC 3.5.1.4), encoded by OUS_RS05150.
- 4-Imidazolone-5-propanoate + H2O → N-Formimidoyl-L-glutamate + H+ in the cytoplasm. Imidazolonepropionase (EC 3.5.2.7), encoded by WP_000604396.1 or OUS_RS03400.
Subsystem: Histidine metabolism

- L-cysteate(1-) + H+ → CO2 + Taurine in the cytoplasm. 3-Sulfoalanine Carboxy-Lyase (EC 4.1.1.15, 4.1.1.29), encoded by OUS_RS06685 or WP_001158602.1.
- L-arginine + Taurine ⇌ Ornithine + Taurocyamine in the cytoplasm. L-arginine:taurine amidinotransferase, encoded by OUS_RS03170 or WP_001155040.1.
Subsystem: Taurine and hypotaurine metabolism

- Protein serine ⇌ [Protein]-D-serine in the cytoplasm. [Protein]-L-serine epimerase, encoded by WP_000690333.1 or OUS_RS06930.
Subsystem: Histone phosphorylation

- cis-2-Methyl-5-isopropylhexa-2,5-dienal + H2O + NAD+ ⇌ cis-2-Methyl-5-isopropylhexa-2,5-dienoic acid + 2 H+ + NADH in the cytoplasm. cis-2-Methyl-5-isopropylhexa-2,5-dienal dehydrogenase, encoded by OUS_RS09495 or WP_000860944.1.
- H2O + NAD+ + trans-2-Methyl-5-isopropylhexa-2,5-dienal ⇌ 2 H+ + NADH + trans-2-Methyl-5-isopropylhexa-2,5-dienoic acid in the cytoplasm. trans-2-Methyl-5-isopropylhexa-2,5-dienal dehydrogenase, encoded by OUS_RS09495 or WP_000860944.1.
Subsystem: Limonene and pinene degradation

- 2-Methylnaphthalene + Fumarate → Naphthyl-2-methyl-succinic acid in the cytoplasm. Spore photoproduct lyase (EC 4.1.99.-), encoded by WP_000601440.1.
Subsystem: Naphthalene degradation

- (Z)-Phenylacetaldehyde oxime ⇌ Benzyl cyanide + H2O in the cytoplasm. (Z)-phenylacetaldehyde-oxime hydro-lyase, encoded by WP_000917933.1 or OUS_RS08855.
Subsystem: Cyanoamino acid metabolism

- 2 Sucrose ⇌ 1F-beta-D-Fructosylsucrose + D-glucose in the cytoplasm. Sucrose:sucrose 1F-beta-D-fructosyltransferase, encoded by WP_000559420.1.
Subsystem: Starch and sucrose metabolism

- S-Adenosyl-L-methionine + Phospholipid olefinic fatty acid ⇌ S-Adenosyl-L-homocysteine + H+ + Phospholipid methylene fatty acid in the cytoplasm. S-Adenosyl-L-methionine:unsaturated-phospholipid methyltransferase, encoded by OUS_RS03230.
Subsystem: Isoquinoline alkaloid biosynthesis

- H2O + Peptide-L-methionine + Oxidized thioredoxin ⇌ Peptide-L-methionine (R)-S-oxide + Reduced thioredoxin in the cytoplasm. Peptide-methionine thioredoxin-disulfide S-oxidoreductase, encoded by WP_000866592.1 or OUS_RS04795.
Subsystem: Others

- NAD+ + 5beta-cholestane-3alpha,7alpha,26-triol ⇌ H+ + NADH + 3alpha,7alpha-dihydroxy-5beta-cholestan-26-al in the cytoplasm. Alcohol Dehydrogenase Bile Acid Biosynthesis, encoded by OUS_RS06315.
Subsystem: Bile acid synthesis